Organism: Saccharomyces cerevisiae
Category: Metabolic

## Description
The biosynthesis of cardiolipin (CL) begins in the endoplasmic reticulum. Glycerone phosphate interacts with an NADPH resulting in the release of NADP and glycerol 3-phosphate. Glycerol 3-phosphate reacts with glycerol-3-phosphate O-acyltransferase resulting in the release of 1-acyl-sn-glycerol 3-phosphate (lysophosphatidic acid or LysoPA). The resulting compound reacts with an acyl-CoA via lysophosphatidate acyltransferase, resulting in the release of a phosphatidic acid (PA or 1,2-diacyl-sn-glycerol 3-phosphate). Phosphatidic acid is transported to the mitochondrial outer membrane. Once in, it gets transported into the mitochondrial inner membrane. The phosphatidic acid reacts with cytidine triphosphate through a phosphatidate cytidyltransferase resulting in the release of a CDP-diacylglycerol (CDP-DG). The resulting compound reacts with a glycerol 3-phosphate through a CDP-diacylglycerol-glycerol-3-phosphate 3-phosphatidyltransferase resulting in the release of cytidine monophosphate and phosphatidylglycerophosphate (PGP). PGP reacts with phosphatidylglycerophosphatase GEP4 resulting in the release of phosphatidylglycerol (PG). PG reacts with a CDP-DG through a cardiolipin synthase resulting in the release of CL and cytidine monophosphate. Cardiolipin remodelling begins with the removal of an acyl chain to form 1-monolysocardiolipin (1-MLCL) via the lipase Cld1p. This is followed by the enzyme Taz1p transferring an acyl chain from a phospholipid (e.g. phosphatidylcholine) to reform cardiolipin.

## Proteins
Glycerol-3-phosphate O-acyltransferase 2 (GPT2, P36148); Glycerol-3-phosphate O-acyltransferase 1 (SCT1, P32784); acyl-CoA:lyso-phospholipid acyltransferase (ALE1, Q08548); Probable 1-acyl-sn-glycerol-3-phosphate acyltransferase (SLC1, P33333); Lipase 4 (TGL4, P36165); Lysophosphatidic acid:oleoyl-CoA acyltransferase 1 (LOA1, Q06508); Lipase 5 (TGL5, Q12043); CDP-diacylglycerol--glycerol-3-phosphate 3-phosphatidyltransferase (PGS1, P25578); Phosphatidate cytidylyltransferase, mitochondrial (TAM41, P53230); Phosphatidylglycerophosphatase GEP4, mitochondrial (GEP4, P38812); Protein UPS1, mitochondrial (UPS1, Q05776); Mitochondrial distribution and morphology protein 34 (MDM34, P53083); Phosphatidate cytidylyltransferase (CDS1, P38221); Mitochondrial distribution and morphology protein 35 (MDM35, O60200); Maintenance of mitochondrial morphology protein 1 (MMM1, P41800); Mitochondrial distribution and morphology protein 10 (MDM10, P18409); Mitochondrial distribution and morphology protein 12 (MDM12, Q92328); Cardiolipin synthase (CMP-forming) (CRD1, Q07560); lipase Cldp1 (CENPK1137D_3078, N1P9W4); transacylase Taz1p (CENPK1137D_1833, N1NWI7)

## Metabolites
(2E)-Hexadecenoyl-CoA; 1-MLCL(0:0/16:0/16:0/16:0); 1-palmitoylglycerol 3-phosphate; 2-MLCL(16:0/16:0/16:0/0:0); CDP-DG(14:1(9Z)/16:1(11Z)); CDP-DG(18:1(11Z)/20:0); CL(14:1(9Z)/16:1(11Z)/18:1(11Z)/20:0); Coenzyme A; Cytidine monophosphate; Cytidine triphosphate; Glycerol 3-phosphate; Glycerone phosphate; Hydrogen Ion; NADP; NADPH; PA(14:1(9Z)/16:1(11Z)); PG(14:1(9Z)/16:1(11Z)); PGP(14:1(9Z)/16:1(11Z)); Palmityl-CoA; Phosphate; Pyrophosphate; Water

## Reactions and transport
1. Hydrogen Ion + Glycerone phosphate + NADPH => NADP + Glycerol 3-phosphate
2. (2E)-Hexadecenoyl-CoA + Glycerol 3-phosphate => Coenzyme A + 1-palmitoylglycerol 3-phosphate; enzyme: Glycerol-3-phosphate O-acyltransferase (GPT2, SCT1)
3. Palmityl-CoA + 1-palmitoylglycerol 3-phosphate => Coenzyme A + PA(14:1(9Z)/16:1(11Z)); enzyme: oleoyl-CoA: lysophosphatidate acyltransferase (LOA1, ALE1, TGL4, SLC1, TGL5)
4. Transport: PA(14:1(9Z)/16:1(11Z)) [Mitochondrial Outer Membrane] => PA(14:1(9Z)/16:1(11Z)) [Inner Membrane]; transporter: Ups1/Mdm35p heterodimer (UPS1, MDM35)
5. Transport: PA(14:1(9Z)/16:1(11Z)) [Endoplasmic Reticulum] => PA(14:1(9Z)/16:1(11Z)) [Mitochondrial Outer Membrane]; transporter: ERMES COMPLEX (MMM1, MDM12, MDM10, MDM34)
6. Cytidine triphosphate + Hydrogen Ion + PA(14:1(9Z)/16:1(11Z)) => Pyrophosphate + CDP-DG(14:1(9Z)/16:1(11Z)); enzyme: Phosphatidate cytidylyltransferase (CDS1, TAM41); EC 2.7.7.41
7. CDP-DG(14:1(9Z)/16:1(11Z)) + Glycerol 3-phosphate => Cytidine monophosphate + Hydrogen Ion + PGP(14:1(9Z)/16:1(11Z)); enzyme: CDP-diacylglycerol--glycerol-3-phosphate 3-phosphatidyltransferase (PGS1); EC 2.7.8.5
8. Water + PGP(14:1(9Z)/16:1(11Z)) => PG(14:1(9Z)/16:1(11Z)) + Phosphate; enzyme: Phosphatidylglycerophosphatase GEP4, mitochondrial (GEP4); EC 3.1.3.27
9. PG(14:1(9Z)/16:1(11Z)) + CDP-DG(18:1(11Z)/20:0) => Cytidine monophosphate + CL(14:1(9Z)/16:1(11Z)/18:1(11Z)/20:0) + Hydrogen Ion; enzyme: Cardiolipin synthase (CMP-forming) (CRD1); EC 2.7.8.41
10. CL(14:1(9Z)/16:1(11Z)/18:1(11Z)/20:0) => CL(14:1(9Z)/16:1(11Z)/18:1(11Z)/20:0) (the change is not specified)
11. CL(14:1(9Z)/16:1(11Z)/18:1(11Z)/20:0) => 1-MLCL(0:0/16:0/16:0/16:0); enzyme: lipase Cldp1 (CENPK1137D_3078)
12. 1-MLCL(0:0/16:0/16:0/16:0) => 2-MLCL(16:0/16:0/16:0/0:0)
13. 2-MLCL(16:0/16:0/16:0/0:0) => 2-MLCL(16:0/16:0/16:0/0:0) (the change is not specified)
14. 2-MLCL(16:0/16:0/16:0/0:0) => CL(14:1(9Z)/16:1(11Z)/18:1(11Z)/20:0); enzyme: transacylase Taz1p (CENPK1137D_1833)

Pathway: Cardiolipin Biosynthesis CL(14:1(9Z)/16:1(11Z)/18:1(11Z)/20:0) (SMP0010285, PW011143)